Reactions with no subsystem in Saccharomyces cerevisiae (part 1 of 6)
Subsystem of Duarte2004 - Genome-scale metabolic network of Saccharomyces cerevisiae (iND750) (BioModels MODEL1507180019), a genome-scale metabolic model of Saccharomyces cerevisiae. It holds 842 reactions and 592 genes.

1. Exo-1,3-beta-glucan glucohydrase (13BGHe)
   1,3-beta-D-Glucan + H2O => D-Glucose  (extraorganism)
   Genes: SPR1 [YOR190W] or EXG2 [YDR261C] or EXG1 [YLR300W]

2. Aminobutyraldehyde dehydrogenase, mitochondrial (ABUTDm), EC 1.2.1.-, 1.2.1.19, 1.2.1.3
   4-Aminobutanal + H2O + Nicotinamide adenine dinucleotide => 4-Aminobutanoate + 2 H+ + Nicotinamide adenine dinucleotide - reduced  (mitochondria)
   Genes: ALD4 [YOR374W] or ALD5 [YER073W]

3. acetyl-CoA C-acetyltransferase (octanoyl-CoA), peroxisomal (ACACT4p), EC 2.3.1.16, 2.3.1.9
   3-Oxodecanoyl-CoA + Coenzyme A => Acetyl-CoA + Octanoyl-CoA (n-C8:0CoA)  (peroxisome)
   Genes: POT1 [YIL160C]

4. carnitine O-acetyltransferase, reverse direction, peroxisomal (CSNATirp)
   Acetyl-CoA + L-Carnitine => O-Acetylcarnitine + Coenzyme A  (peroxisome)
   Genes: CAT2 [YML042W]

5. citrate synthase (CSp), EC 2.3.3.1, 2.3.3.16, 2.3.3.3
   Acetyl-CoA + H2O + Oxaloacetate => Citrate + Coenzyme A + H+  (peroxisome)
   Genes: CIT2 [YCR005C]

6. malate synthase (MALSp), EC 2.3.3.9
   Acetyl-CoA + Glyoxylate + H2O => Coenzyme A + H+ + L-Malate  (peroxisome)
   Genes: DAL7 [YIR031C] or MLS1 [YNL117W]

7. malate dehydrogenase, peroxisomal (MDHp), EC 1.1.1.299, 1.1.1.37
   L-Malate + Nicotinamide adenine dinucleotide <=> H+ + Nicotinamide adenine dinucleotide - reduced + Oxaloacetate  (peroxisome)
   Genes: MDH3 [YDL078C]

8. aspartate transaminase, peroxisomal (ASPTAp), EC 2.6.1.1
   2-Oxoglutarate + L-Aspartate <=> L-Glutamate + Oxaloacetate  (peroxisome)
   Genes: AAT2 [YLR027C]

9. tyrosine transaminase, peroxisomal (TYRTAp)
   2-Oxoglutarate + L-Tyrosine <=> 3-(4-Hydroxyphenyl)pyruvate + L-Glutamate  (peroxisome)
   Genes: AAT2 [YLR027C]

10. fatty-acid--CoA ligase (octanoate), peroxisomal (FACOAL80p), EC 6.2.1.3
   ATP + Coenzyme A + octanoate (n-C8:0) <=> AMP + Octanoyl-CoA (n-C8:0CoA) + Diphosphate  (peroxisome)
   Genes: FAA2 [YER015W]

11. fatty acid oxidation (octanoyl-CoA), peroxisomal (FAO80p)
   3 Coenzyme A + 3 H2O + 3 Nicotinamide adenine dinucleotide + 3 O2 + Octanoyl-CoA (n-C8:0CoA) => 4 Acetyl-CoA + 3 Hydrogen peroxide + 3 H+ + 3 Nicotinamide adenine dinucleotide - reduced  (peroxisome)

12. acetyl-CoA C-acyltransferase (decanoyl-CoA), peroxisomal (ACACT5p), EC 2.3.1.9
   3-Oxododecanoyl-CoA + Coenzyme A => Acetyl-CoA + Decanoyl-CoA (n-C10:0CoA)  (peroxisome)
   Genes: POT1 [YIL160C]

13. acyl-CoA oxidase (decanoyl-CoA), peroxisomal (ACOAO4p)
   Decanoyl-CoA (n-C10:0CoA) + O2 => trans-Dec-2-enoyl-CoA + Hydrogen peroxide  (peroxisome)
   Genes: POX1 [YGL205W]

14. 3-hydroxyacyl-CoA dehydratase (3-hydroxydecanoyl-CoA), peroxisomal (ECOAH4p), EC 4.2.1.17, 4.2.1.74
   (S)-3-Hydroxydecanoyl-CoA <=> trans-Dec-2-enoyl-CoA + H2O  (peroxisome)
   Genes: FOX2 [YKR009C]

15. fatty-acid--CoA ligase (decanoate), peroxisomal (FACOAL100p), EC 6.2.1.3
   ATP + Coenzyme A + Decanoate (n-C10:0) <=> AMP + Decanoyl-CoA (n-C10:0CoA) + Diphosphate  (peroxisome)
   Genes: FAA2 [YER015W]

16. acetyl-CoA C-acetyltransferase (dodecanoyl), peroxisomal (ACACT6p), EC 2.3.1.16, 2.3.1.9
   3-Oxotetradecanoyl-CoA + Coenzyme A => Acetyl-CoA + Dodecanoyl-CoA (n-C12:0CoA)  (peroxisome)
   Genes: POT1 [YIL160C]

17. acyl-CoA oxidase (dodecanoyl-CoA), peroxisomal (ACOAO5p)
   Dodecanoyl-CoA (n-C12:0CoA) + O2 => trans-Dodec-2-enoyl-CoA + Hydrogen peroxide  (peroxisome)
   Genes: POX1 [YGL205W]

18. 3-hydroxyacyl-CoA dehydratase (3-hydroxydodecanoyl-CoA), peroxisomal (ECOAH5p), EC 4.2.1.17, 4.2.1.74
   (S)-3-Hydroxydodecanoyl-CoA <=> trans-Dodec-2-enoyl-CoA + H2O  (peroxisome)
   Genes: FOX2 [YKR009C]

19. fatty-acid--CoA ligase (dodecanoate), peroxisomal (FACOAL120p), EC 6.2.1.3
   ATP + Coenzyme A + Dodecanoate (n-C12:0) <=> AMP + Dodecanoyl-CoA (n-C12:0CoA) + Diphosphate  (peroxisome)
   Genes: FAA2 [YER015W]

20. acetyl-CoA acyltransferase (tetradecanoyl-CoA), peroxisomal (ACACT7p), EC 2.3.1.155, 2.3.1.16, 2.3.1.9
   3-Oxohexadecanoyl-CoA + Coenzyme A => Acetyl-CoA + Tetradecanoyl-CoA (n-C14:0CoA)  (peroxisome)
   Genes: POT1 [YIL160C]

21. acyl-CpA oxidase (tetradecanoyl-CoA), peroxisomal (ACOAO6p)
   O2 + Tetradecanoyl-CoA (n-C14:0CoA) => Hydrogen peroxide + trans-Tetradec-2-enoyl-CoA  (peroxisome)
   Genes: POX1 [YGL205W]

22. 3-hydroxyacyl-CoA dehydratase (3-hydroxytetradecanoyl-CoA), peroxisomal (ECOAH6p), EC 4.2.1.17, 4.2.1.74
   (S)-3-Hydroxytetradecanoyl-CoA <=> H2O + trans-Tetradec-2-enoyl-CoA  (peroxisome)
   Genes: FOX2 [YKR009C]

23. fatty-acid--CoA ligase (tetradecanoate), peroxisomal (FACOAL140p)
   ATP + Coenzyme A + tetradecanoate (n-C14:0) <=> AMP + Diphosphate + Tetradecanoyl-CoA (n-C14:0CoA)  (peroxisome)
   Genes: FAA2 [YER015W]

24. acetyl-CoA acyltransferase (hexadecanoyl-CoA), peroxisomal (ACACT8p)
   3-Oxooctadecanoyl-CoA + Coenzyme A => Acetyl-CoA + Palmitoyl-CoA (n-C16:0CoA)  (peroxisome)
   Genes: POT1 [YIL160C]

25. acyl-CoA oxidase (hexadecanoyl-CoA), peroxisomal (ACOAO7p)
   O2 + Palmitoyl-CoA (n-C16:0CoA) => Hydrogen peroxide + trans-Hexadec-2-enoyl-CoA  (peroxisome)
   Genes: POX1 [YGL205W]

26. 3-hydroxyacyl-CoA dehydratase (3-hydroxyhexadecanoyl-CoA), peroxisomal (ECOAH7p), EC 4.2.1.17, 4.2.1.74
   (S)-3-Hydroxyhexadecanoyl-CoA <=> H2O + trans-Hexadec-2-enoyl-CoA  (peroxisome)
   Genes: FOX2 [YKR009C]

27. fatty-acid--CoA ligase (hexadecanoate), peroxisomal (FACOAL160p), EC 6.2.1.3
   ATP + Coenzyme A + Hexadecanoate (n-C16:0) <=> AMP + Palmitoyl-CoA (n-C16:0CoA) + Diphosphate  (peroxisome)
   Genes: FAA2 [YER015W]

28. aconitase (ACONT), EC 4.2.1.3
   Citrate <=> Isocitrate  (cytosol)
   Genes: ACO1 [YLR304C]

29. isocitrate dehydrogenase (NADP) (ICDHy)
   Isocitrate + Nicotinamide adenine dinucleotide phosphate => 2-Oxoglutarate + CO2 + Nicotinamide adenine dinucleotide phosphate - reduced  (cytosol)
   Genes: IDP2 [YLR174W]

30. 2-aminoadipate transaminase (AATA), EC 2.6.1.39
   2-Oxoadipate + L-Glutamate <=> L-2-Aminoadipate + 2-Oxoglutarate  (cytosol)

31. L-aminoadipate-semialdehyde dehydrogenase (NADPH) (AASAD1), EC 1.2.1.95, 1.2.1.
   L-2-Aminoadipate + ATP + H+ + Nicotinamide adenine dinucleotide phosphate - reduced => L-2-Aminoadipate 6-semialdehyde + AMP + Nicotinamide adenine dinucleotide phosphate + Diphosphate  (cytosol)
   Genes: LYS2 [YBR115C] and LYS5 [YGL154C]

32. saccharopine dehydrogenase (NADP, L-glutamate forming) (SACCD1), EC 1.5.1.10, 1.5.1.9
   L-2-Aminoadipate 6-semialdehyde + L-Glutamate + H+ + Nicotinamide adenine dinucleotide phosphate - reduced <=> H2O + Nicotinamide adenine dinucleotide phosphate + L-Saccharopine  (cytosol)
   Genes: LYS9 [YNR050C]

33. saccharopine dehydrogenase (NAD, L-lysine forming) (SACCD2), EC 1.5.1.7
   H2O + Nicotinamide adenine dinucleotide + L-Saccharopine <=> 2-Oxoglutarate + H+ + L-Lysine + Nicotinamide adenine dinucleotide - reduced  (cytosol)
   Genes: LYS1 [YIR034C]

34. 4-aminobutyrate transaminase (ABTA), EC 2.6.1.19
   4-Aminobutanoate + 2-Oxoglutarate => L-Glutamate + Succinic semialdehyde  (cytosol)
   Genes: UGA1 [YGR019W]

35. L-alanine transaminase (ALATA_L), EC 2.6.1.2
   2-Oxoglutarate + L-Alanine <=> L-Glutamate + Pyruvate  (cytosol)
   Genes: ALT2 [YDR111C]

36. aspartate transaminase (ASPTA), EC 2.6.1.1
   2-Oxoglutarate + L-Aspartate <=> L-Glutamate + Oxaloacetate  (cytosol)
   Genes: AAT2 [YLR027C]

37. dihydrofolate synthase (DHFS), EC 6.3.2.12, 6.3.2.17
   ATP + Dihydropteroate + L-Glutamate => ADP + 7,8-Dihydrofolate + Phosphate  (cytosol)

38. dihydrofolate reductase (irreversible) (DHFRi)
   7,8-Dihydrofolate + H+ + Nicotinamide adenine dinucleotide phosphate - reduced => Nicotinamide adenine dinucleotide phosphate + 5,6,7,8-Tetrahydrofolate  (cytosol)
   Genes: DFR1 [YOR236W]

39. phosphoribosylaminoimidazolecarboxamide formyltransferase (AICART), EC 2.1.2.3
   10-Formyltetrahydrofolate + 5-Amino-1-(5-Phospho-D-ribosyl)imidazole-4-carboxamide <=> 5-Formamido-1-(5-phospho-D-ribosyl)imidazole-4-carboxamide + 5,6,7,8-Tetrahydrofolate  (cytosol)
   Genes: ADE16 [YLR028C] or ADE17 [YMR120C]

40. IMP cyclohydrolase (IMPC), EC 2.1.2.3, 3.5.4.10
   H2O + IMP <=> 5-Formamido-1-(5-phospho-D-ribosyl)imidazole-4-carboxamide  (cytosol)
   Genes: ADE16 [YLR028C] or ADE17 [YMR120C]

41. formate-tetrahydrofolate ligase (FTHFL)
   ATP + Formate + 5,6,7,8-Tetrahydrofolate <=> 10-Formyltetrahydrofolate + ADP + Phosphate  (cytosol)
   Genes: ADE3 [YGR204W]

42. phosphoribosylglycinamide formyltransferase, irreversible (GARFTi)
   10-Formyltetrahydrofolate + N1-(5-Phospho-D-ribosyl)glycinamide => N2-Formyl-N1-(5-phospho-D-ribosyl)glycinamide + H+ + 5,6,7,8-Tetrahydrofolate  (cytosol)
   Genes: ADE8 [YDR408C]

43. phosphoribosylformylglycinamidine synthase (PRFGS), EC 6.3.5.3
   ATP + N2-Formyl-N1-(5-phospho-D-ribosyl)glycinamide + L-Glutamine + H2O => ADP + 2-(Formamido)-N1-(5-phospho-D-ribosyl)acetamidine + L-Glutamate + H+ + Phosphate  (cytosol)
   Genes: ADE6 [YGR061C]

44. phosphoribosylaminoimidazole synthase (PRAIS), EC 6.3.3.1
   ATP + 2-(Formamido)-N1-(5-phospho-D-ribosyl)acetamidine => ADP + 5-amino-1-(5-phospho-D-ribosyl)imidazole + 2 H+ + Phosphate  (cytosol)
   Genes: ADE57 [YGL234W]

45. 4-amino-5-hydroxymethyl-2-methylpyrimidine synthetase (AHMMPS)
   5-amino-1-(5-phospho-D-ribosyl)imidazole + 2 H+ => 4-Amino-5-hydroxymethyl-2-methylpyrimidine + Glycolaldehyde + Phosphate  (cytosol)

46. hydroxymethylpyrimidine kinase (ATP) (HMPK1), EC 2.7.1.49
   4-Amino-5-hydroxymethyl-2-methylpyrimidine + ATP => 4-Amino-2-methyl-5-phosphomethylpyrimidine + ADP + H+  (cytosol)
   Genes: THI20 [YOL055C] or THI21 [YPL258C] or THI22 [YPR121W]

47. phosphomethylpyrimidine kinase (PMPK), EC 2.7.4.7
   4-Amino-2-methyl-5-phosphomethylpyrimidine + ATP => 2-Methyl-4-amino-5-hydroxymethylpyrimidine diphosphate + ADP  (cytosol)
   Genes: THI21 [YPL258C] or THI20 [YOL055C]

48. thiamine-phosphate diphosphorylase (TMPPP), EC 2.5.1.3
   2-Methyl-4-amino-5-hydroxymethylpyrimidine diphosphate + 4-Methyl-5-(2-phosphoethyl)-thiazole + H+ => Diphosphate + Thiamin monophosphate  (cytosol)
   Genes: THI6 [YPL214C]

49. thiamin phosphatase (THMP), EC 3.1.3.2
   H2O + Thiamin monophosphate => Phosphate + Thiamin  (cytosol)

50. thiamine diphosphokinase (TMDPK), EC 2.7.6.2
   ATP + Thiamin => AMP + H+ + Thiamine diphosphate  (cytosol)
   Genes: THI80 [YOR143C]

51. thiamine-diphosphate kinase (TMDPPK), EC 2.7.4.15, 2.7.6.2
   ATP + Thiamine diphosphate => ADP + Thiamin triphosphate  (cytosol)
   Genes: THI80 [YOR143C]

52. thiamine-phosphate kinase (TMPKr)
   ATP + Thiamin monophosphate <=> ADP + Thiamine diphosphate  (cytosol)

53. thiaminase (TMN), EC 3.5.99.2
   H2O + Thiamin => 4-Amino-5-hydroxymethyl-2-methylpyrimidine + 4-Methyl-5-(2-hydroxyethyl)-thiazole + H+  (cytosol)

54. hydroxyethylthiazole kinase (HETZK), EC 2.7.1.50
   4-Methyl-5-(2-hydroxyethyl)-thiazole + ATP => 4-Methyl-5-(2-phosphoethyl)-thiazole + ADP + H+  (cytosol)
   Genes: THI6 [YPL214C]

55. phosphoribosylaminoimidazole carboxylase (AIRCr), EC 4.1.1.21
   5-amino-1-(5-phospho-D-ribosyl)imidazole + CO2 <=> 5-amino-1-(5-phospho-D-ribosyl)imidazole-4-carboxylate + H+  (cytosol)
   Genes: ADE2 [YOR128C]

56. phosphoribosylaminoimidazolesuccinocarboxamide synthase (PRASCS)
   5-amino-1-(5-phospho-D-ribosyl)imidazole-4-carboxylate + L-Aspartate + ATP <=> (S)-2-[5-Amino-1-(5-phospho-D-ribosyl)imidazole-4-carboxamido]succinate + ADP + H+ + Phosphate  (cytosol)
   Genes: ADE1 [YAR015W]

57. adenylosuccinate lyase (ADSL2r), EC 4.3.2.2
   (S)-2-[5-Amino-1-(5-phospho-D-ribosyl)imidazole-4-carboxamido]succinate <=> 5-Amino-1-(5-Phospho-D-ribosyl)imidazole-4-carboxamide + Fumarate  (cytosol)
   Genes: ADE13 [YLR359W]

58. adenylsuccinate lyase (ADSL1r), EC 4.3.2.2
   N6-(1,2-Dicarboxyethyl)-AMP <=> AMP + Fumarate  (cytosol)
   Genes: ADE13 [YLR359W]

59. argininosuccinate lyase (ARGSL), EC 4.3.2.1
   N(omega)-(L-Arginino)succinate <=> L-Arginine + Fumarate  (cytosol)
   Genes: ARG4 [YHR018C]

60. arginase (ARGN), EC 3.5.3.1
   L-Arginine + H2O => Ornithine + Urea  (cytosol)
   Genes: CAR1 [YPL111W]

61. ornithine carbamoyltransferase, irreversible (OCBTi)
   Carbamoyl phosphate + Ornithine => L-Citrulline + H+ + Phosphate  (cytosol)
   Genes: ARG3 [YJL088W]

62. argininosuccinate synthase, reversible (ARGSSr)
   L-Aspartate + ATP + L-Citrulline <=> AMP + N(omega)-(L-Arginino)succinate + H+ + Diphosphate  (cytosol)
   Genes: ARG1 [YOL058W]

63. Ornithine Decarboxylase (ORNDC), EC 4.1.1.17
   H+ + Ornithine => CO2 + Putrescine  (cytosol)
   Genes: SPE1 [YKL184W]

64. spermidine synthase (SPMS), EC 2.5.1.16
   S-Adenosylmethioninamine + Putrescine => 5-Methylthioadenosine + H+ + Spermidine  (cytosol)
   Genes: SPE3 [YPR069C]

65. Spermidine acetyltransferase (SPMDAT1), EC 2.3.1.57
   Acetyl-CoA + Spermidine => N1-Acetylspermidine + Coenzyme A + H+  (cytosol)

66. polyamine oxidase (POLYAO)
   N1-Acetylspermidine + H2O + O2 => 3-Aminopropanal + N-Acetylputrescine + Hydrogen peroxide  (cytosol)

67. N-acetylputrescine: oxygen oxireductase (deaminating) (APRTO2), EC 1.4.3.4
   N-Acetylputrescine + H2O + O2 => Hydrogen peroxide + N4-Acetylaminobutanal + Ammonium  (cytosol)

68. N4-Acetylaminobutanal:NAD+ oxidoreductase (NABTNO), EC 1.2.1.3
   H2O + N4-Acetylaminobutanal + Nicotinamide adenine dinucleotide => 4-Acetamidobutanoate + 2 H+ + Nicotinamide adenine dinucleotide - reduced  (cytosol)

69. 4-acetamidobutyrate deacetylase (AABTN), EC 3.5.1.63
   4-Acetamidobutanoate + H2O => 4-Aminobutanoate + Acetate  (cytosol)

70. acetyl-CoA hydrolase (ACOAH), EC 3.1.2.1
   Acetate + Coenzyme A + H+ => Acetyl-CoA + H2O  (cytosol)
   Genes: ACH1 [YBL015W]

71. acetyl-CoA C-acetyltransferase (ACACT1)
   2 Acetyl-CoA => Acetoacetyl-CoA + Coenzyme A  (cytosol)
   Genes: ERG10 [YPL028W]

72. Hydroxymethylglutaryl CoA synthase (HMGCOAS), EC 2.3.3.10
   Coenzyme A + H+ + Hydroxymethylglutaryl-CoA <=> Acetoacetyl-CoA + Acetyl-CoA + H2O  (cytosol)
   Genes: ERG13 [YML126C]

73. acetyl-CoA carboxylase, reversible reaction (ACCOACr)
   Acetyl-CoA + ATP + Bicarbonate <=> ADP + H+ + Malonyl-CoA + Phosphate  (cytosol)
   Genes: ACC1 [YNR016C]

74. fatty acid synthase (n-C10:0) (FAS100), EC 2.3.1.85
   3 H+ + Malonyl-CoA + 2 Nicotinamide adenine dinucleotide phosphate - reduced + octanoate (n-C8:0) => CO2 + Coenzyme A + Decanoate (n-C10:0) + H2O + 2 Nicotinamide adenine dinucleotide phosphate  (cytosol)
   Genes: ACB1 [YGR037C] and ACC1 [YNR016C] and (FAS1 [YKL182W] and FAS2 [YPL231W])

75. fatty acid synthase (n-C12:0) (FAS120), EC 2.3.1.85
   Decanoate (n-C10:0) + 3 H+ + Malonyl-CoA + 2 Nicotinamide adenine dinucleotide phosphate - reduced => CO2 + Coenzyme A + Dodecanoate (n-C12:0) + H2O + 2 Nicotinamide adenine dinucleotide phosphate  (cytosol)
   Genes: ACB1 [YGR037C] and ACC1 [YNR016C] and (FAS1 [YKL182W] and FAS2 [YPL231W])

76. fatty-acyl-ACP hydrolase (FA120ACPH)
   Dodecanoyl-ACP (n-C12:0ACP) + H2O <=> acyl carrier protein + Dodecanoate (n-C12:0) + H+  (cytosol)
   Genes: FAS1 [YKL182W] and FAS2 [YPL231W]

77. Acetyl-CoA ACP transacylase (ACOATA), EC 2.3.1.-, 2.3.1.179, 2.3.1.180
   acyl carrier protein + Acetyl-CoA <=> Acetyl-ACP + Coenzyme A  (cytosol)
   Genes: FAS1 [YKL182W] and FAS2 [YPL231W]

78. fatty-acyl-ACP hydrolase (FA140ACPH)
   H2O + Myristoyl-ACP (n-C14:0ACP) <=> acyl carrier protein + H+ + tetradecanoate (n-C14:0)  (cytosol)
   Genes: FAS1 [YKL182W] and FAS2 [YPL231W]

79. fatty-acyl-ACP hydrolase (FA141ACPH)
   H2O + cis-tetradec-7-enoyl-[acyl-carrier protein] (n-C14:1) <=> acyl carrier protein + H+ + tetradecenoate (n-C14:1)  (cytosol)
   Genes: FAS1 [YKL182W] and FAS2 [YPL231W]

80. fatty-acyl-ACP hydrolase (FA160ACPH)
   H2O + Palmitoyl-ACP (n-C16:0ACP) <=> acyl carrier protein + H+ + Hexadecanoate (n-C16:0)  (cytosol)
   Genes: FAS1 [YKL182W] and FAS2 [YPL231W]

81. fatty-acyl-ACP hydrolase (FA161ACPH)
   H2O + cis-hexadec-9-enoyl-[acyl-carrier protein] (n-C16:1) <=> acyl carrier protein + H+ + Hexadecenoate (n-C16:1)  (cytosol)
   Genes: FAS1 [YKL182W] and FAS2 [YPL231W]

82. fatty-acyl-ACP hydrolase (FA180ACPH), EC 3.1.2.14
   H2O + Octadecanoyl-ACP (n-C18:0ACP) <=> acyl carrier protein + H+ + octadecanoate (n-C18:0)  (cytosol)
   Genes: FAS1 [YKL182W] and FAS2 [YPL231W]

83. fatty-acyl-ACP hydrolase (FA181ACPH), EC 3.1.2.14
   H2O + cis-octadec-11-enoyl-[acyl-carrier protein] (n-C18:1) <=> acyl carrier protein + H+ + octadecenoate (n-C18:1)  (cytosol)
   Genes: FAS1 [YKL182W] and FAS2 [YPL231W]

84. fatty-acyl-ACP hydrolase (FA182ACPH)
   H2O + Octadecynoyl-ACP (n-C18:2ACP) <=> acyl carrier protein + H+ + octadecadienoate (n-C18:2)  (cytosol)
   Genes: FAS1 [YKL182W] and FAS2 [YPL231W]

85. Malonyl-CoA-ACP transacylase (MCOATA), EC 2.3.1.-, 2.3.1.0, 2.3.1.39
   acyl carrier protein + Malonyl-CoA <=> Coenzyme A + Malonyl-[acyl-carrier protein]  (cytosol)
   Genes: FAS1 [YKL182W] and FAS2 [YPL231W]

86. fatty-acid--CoA ligase (octadecynoate) (FACOAL182)
   ATP + Coenzyme A + octadecadienoate (n-C18:2) <=> AMP + Octadecynoyl-CoA (n-C18:2CoA) + Diphosphate  (cytosol)
   Genes: FAA4 [YMR246W] or FAA3 [YIL009W] or FAA1 [YOR317W]

87. 1-Acyl-glycerol-3-phosphate acyltransferase, yeast-specific (AGAT_SC)
   0.01 1-Acyl-sn-glycerol 3-phosphate + 0.02 Decanoyl-CoA (n-C10:0CoA) + 0.06 Dodecanoyl-CoA (n-C12:0CoA) + 0.17 Hexadecenoyl-CoA (n-C16:1CoA) + 0.09 Octadecynoyl-CoA (n-C18:2CoA) + 0.24 Octadecenoyl-CoA (n-C18:1CoA) + 0.27 Palmitoyl-CoA (n-C16:0CoA) + 0.05 Stearoyl-CoA (n-C18:0CoA) + 0.1 Tetradecanoyl-CoA (n-C14:0CoA) => Coenzyme A + 0.01 Phosphatidate, yeast-specific  (cytosol)
   Genes: SLC1 [YDL052C]

88. diacylglycerol pyrophosphate phosphatase, yeast-specific (DAGPYP_SC)
   H2O + 0.01 Phosphatidate, yeast-specific => 0.01 1,2-Diacylglycerol, yeast-specific + Phosphate  (cytosol)
   Genes: LPP1 [YDR503C] or DPP1 [YDR284C]

89. diacylglycerol cholinephosphotransferase, yeast-specific (DAGCPT_SC)
   0.01 1,2-Diacylglycerol, yeast-specific + CDPcholine => CMP + H+ + 0.01 Phosphatidylcholine, yeast-specific  (cytosol)
   Genes: CPT1 [YNL130C] or EPT1 [YHR123W]

90. biomass_SC4_bal
   1.1348 1,3-beta-D-Glucan + 0.4588 L-Alanine + 0.046 AMP + 0.1607 L-Arginine + 0.1017 L-Asparagine + 0.2975 L-Aspartate + 59.276 ATP + 0.0447 CMP + 0.0066 L-Cysteine + 0.0036 dAMP + 0.0024 dCMP + 0.0024 dGMP + 0.0036 dTMP + 0.0007 Ergosterol + 0.1054 L-Glutamine + 0.3018 L-Glutamate + 0.2904 Glycine + 0.5185 Glycogen + 0.046 GMP + 59.276 H2O + 0.0663 L-Histidine + 0.1927 L-Isoleucine + 0.2964 L-Leucine + 0.2862 L-Lysine + 0.8079 Mannan + 0.0507 L-Methionine + 6e-06 Phosphatidate, yeast-specific + 6e-05 Phosphatidylcholine, yeast-specific + 4.5e-05 phosphatidylethanolamine, yeast-specific + 0.1339 L-Phenylalanine + 0.1647 L-Proline + 1.7e-05 phosphatidylserine, yeast-specific + 5.3e-05 phosphatidyl-1D-myo-inositol, yeast-specific + 0.1854 L-Serine + 0.02 Sulfate + 0.1914 L-Threonine + 0.0234 Trehalose + 6.6e-05 triglyceride, yeast-specific + 0.0284 L-Tryptophan + 0.102 L-Tyrosine + 0.0599 UMP + 0.2646 L-Valine + 0.0015 zymosterol => 59.276 ADP + 58.7162 H+ + 59.305 Phosphate  (cytosol)

91. Ethanolaminephosphotransferase, yeast-specific (ETHAPT_SC)
   0.01 1,2-Diacylglycerol, yeast-specific + CDPethanolamine <=> CMP + H+ + 0.01 phosphatidylethanolamine, yeast-specific  (cytosol)
   Genes: EPT1 [YHR123W]

92. phosphatidylethanolamine N-methyltransferase, yeast-specific (PETOHM_SC)
   S-Adenosyl-L-methionine + 0.01 phosphatidylethanolamine, yeast-specific => S-Adenosyl-L-homocysteine + H+ + 0.01 Phosphatidyl-N-methylethanolamine, yeast-specific  (cytosol)
   Genes: CHO2 [YGR157W]

93. adenosylhomocysteinase (AHCi), EC 3.3.1.1
   S-Adenosyl-L-homocysteine + H2O => Adenosine + L-Homocysteine  (cytosol)
   Genes: SAH1 [YER043C]

94. Adenosine deaminase (ADA), EC 3.5.4.4
   Adenosine + H2O + H+ => Inosine + Ammonium  (cytosol)
   Genes: AAH1 [YNL141W]

95. insosine kinase (INSK), EC 2.7.1.73
   ATP + Inosine => ADP + H+ + IMP  (cytosol)

96. adenylosuccinate synthase (ADSS), EC 6.3.4.4
   L-Aspartate + GTP + IMP => N6-(1,2-Dicarboxyethyl)-AMP + GDP + 2 H+ + Phosphate  (cytosol)
   Genes: ADE12 [YNL220W]

97. IMP dehydrogenase (IMPD), EC 1.1.1.205
   H2O + IMP + Nicotinamide adenine dinucleotide => H+ + Nicotinamide adenine dinucleotide - reduced + Xanthosine 5'-phosphate  (cytosol)
   Genes: YAR073W or IMD4 [YML056C] or IMD3 [YLR432W] or IMD2 [YHR216W] or YAR075W

98. GMP synthase (GMPS2), EC 6.3.5.2
   ATP + L-Glutamine + H2O + Xanthosine 5'-phosphate => AMP + L-Glutamate + GMP + 2 H+ + Diphosphate  (cytosol)
   Genes: GUA1 [YMR217W]

99. glutamine synthetase (GLNS), EC 6.3.1.2
   ATP + L-Glutamate + Ammonium => ADP + L-Glutamine + H+ + Phosphate  (cytosol)
   Genes: GLN1 [YPR035W]

100. 4-amino-4-deoxychorismate synthase (ADCS), EC 2.6.1.85
   chorismate + L-Glutamine => 4-amino-4-deoxychorismate + L-Glutamate  (cytosol)
   Genes: ABZ1 [YNR033W]

101. 4-aminobenzoate synthase (ADCL), EC 4.1.3.38
   4-amino-4-deoxychorismate => 4-Aminobenzoate + H+ + Pyruvate  (cytosol)

102. alanine-glyoxylate transaminase (AGT)
   L-Alanine + Glyoxylate <=> Glycine + Pyruvate  (cytosol)
   Genes: AGX1 [YFL030W]

103. glycine hydroxymethyltransferase, reversible (GHMT2r), EC 2.1.2.1
   L-Serine + 5,6,7,8-Tetrahydrofolate <=> Glycine + H2O + 5,10-Methylenetetrahydrofolate  (cytosol)
   Genes: SHM2 [YLR058C]

104. Glycyl-tRNA synthetase (GLYTRS), EC 6.1.1.14
   ATP + Glycine + tRNA(Gly) => AMP + Glycyl-tRNA(Gly) + Diphosphate  (cytosol)
   Genes: GRS2 [YPR081C] or GRS1 [YBR121C]

105. glutathione synthetase (GTHS), EC 6.3.2.3
   ATP + gamma-L-Glutamyl-L-cysteine + Glycine => ADP + Reduced glutathione + H+ + Phosphate  (cytosol)
   Genes: GSH2 [YOL049W]

106. formaldehyde dehydrogenase (FALDH), EC 1.1.1.284, 1.2.1.1
   Formaldehyde + Reduced glutathione + Nicotinamide adenine dinucleotide <=> S-Formylglutathione + H+ + Nicotinamide adenine dinucleotide - reduced  (cytosol)
   Genes: SFA1 [YDL168W]

107. S-Formylglutathione hydralase (SFGTH)
   S-Formylglutathione + H2O <=> Formate + Reduced glutathione + H+  (cytosol)
   Genes: YJL068C

108. formate dehydrogenase (FDH), EC 1.2.1.2
   Formate + Nicotinamide adenine dinucleotide => CO2 + Nicotinamide adenine dinucleotide - reduced  (cytosol)
   Genes: FDH2 [YPL275W] or YPL276W or FDH1 [YOR388C]

109. glutathione peroxidase (GTHP)
   2 Reduced glutathione + Hydrogen peroxide <=> Oxidized glutathione + 2 H2O  (cytosol)
   Genes: GPX2 [YBR244W] or GPX1 [YKL026C] or HYR1 [YIR037W]

110. glutathione oxidoreductase (GTHO)
   Oxidized glutathione + H+ + Nicotinamide adenine dinucleotide phosphate - reduced => 2 Reduced glutathione + Nicotinamide adenine dinucleotide phosphate  (cytosol)
   Genes: GLR1 [YPL091W]

111. g-glutamyltransferase (GTMLT), EC 2.3.2.2
   L-Alanine + Reduced glutathione => Cys-Gly + 5-L-Glutamyl-L-alanine  (cytosol)
   Genes: ECM38 [YLR299W]

112. lactoylglutathione lyase (LGTHL), EC 4.4.1.5
   Reduced glutathione + Methylglyoxal => (R)-S-Lactoylglutathione  (cytosol)
   Genes: GLO1 [YML004C]

113. hydroxyacylglutathione hydrolase (GLYOX), EC 3.1.2.6
   H2O + (R)-S-Lactoylglutathione => Reduced glutathione + H+ + D-Lactate  (cytosol)
   Genes: GLO2 [YDR272W]

114. phosphoribosylglycinamide synthase (PRAGSr), EC 6.3.4.13
   ATP + Glycine + 5-Phospho-beta-D-ribosylamine <=> ADP + N1-(5-Phospho-D-ribosyl)glycinamide + H+ + Phosphate  (cytosol)
   Genes: ADE57 [YGL234W]

115. Threonine aldolase (THRA), EC 4.1.2.48, 4.1.2.5
   Acetaldehyde + Glycine => L-Threonine  (cytosol)
   Genes: GLY1 [YEL046C]

116. L-threonine deaminase (THRD_L), EC 4.3.1.19
   L-Threonine => 2-Oxobutanoate + Ammonium  (cytosol)
   Genes: CHA1 [YCL064C] or SRY1 [YKL218C]

117. O-succinylhomoserine lyase (elimination), reversible (SHSL4r), EC 2.5.1.48, 4.2.99.9, 4.3.1
   H2O + O-Succinyl-L-homoserine <=> 2-Oxobutanoate + H+ + Ammonium + Succinate  (cytosol)
   Genes: YML082W

118. Threonyl-tRNA synthetase (THRTRS), EC 6.1.1.3
   ATP + L-Threonine + tRNA(Thr) => AMP + Diphosphate + L-Threonyl-tRNA(Thr)  (cytosol)
   Genes: THS1 [YIL078W]

119. thiazole phosphate synthesis (xylulose 5-phosphate), yeast-specific (THZPSN1_SC)
   O-Acetyl-L-homoserine + L-Cysteine + Glycine + H+ + D-Xylulose 5-phosphate => 4-Aminobutanoate + 4-Methyl-5-(2-phosphoethyl)-thiazole + Acetate + CO2 + 3 H2O + Ammonium + Pyruvate  (cytosol)

120. acetyl-CoA synthetase (ACS), EC 6.2.1.1
   Acetate + ATP + Coenzyme A => Acetyl-CoA + AMP + Diphosphate  (cytosol)
   Genes: ACS2 [YLR153C]

121. N-acetylglucosamine-6-phosphate synthase (ACGAM6PS), EC 2.3.1.4
   Acetyl-CoA + D-Glucosamine 6-phosphate <=> N-Acetyl-D-glucosamine 6-phosphate + Coenzyme A + H+  (cytosol)
   Genes: GNA1 [YFL017C]

122. phosphoacetylglucosamine mutase (ACGAMPM), EC 5.4.2.3
   N-Acetyl-D-glucosamine 6-phosphate <=> N-Acetyl-D-glucosamine 1-phosphate  (cytosol)
   Genes: PCM1 [YEL058W]

123. UDP-N-acetylglucosamine diphosphorylase (UDPACGLP), EC 2.7.7.23
   N-Acetyl-D-glucosamine 1-phosphate + H+ + UTP <=> Diphosphate + UDP-N-acetyl-D-galactosamine  (cytosol)
   Genes: QRI1 [YDL103C]

124. chitin synthase (CHTNS)
   UDP-N-acetyl-D-galactosamine => Chitin (monomer) + H+ + UDP  (cytosol)
   Genes: CHS1 [YNL192W] or CHS3 [YBR023C] or CHS2 [YBR038W]

125. chitin deacetylase (CHTNDA)
   Chitin (monomer) + H2O => Acetate + Chitosan + H+  (cytosol)
   Genes: CDA2 [YLR308W] or CDA1 [YLR307W]

126. carnitine O-acetyltransferase (CSNAT)
   Acetyl-CoA + L-Carnitine => O-Acetylcarnitine + Coenzyme A  (cytosol)

127. diamine transaminase (DIAT), EC 2.3.1.57
   Acetyl-CoA + Spermine => N1-Acetylspermine + Coenzyme A + H+  (cytosol)

128. poylamine oxidase (POLYAO2), EC 1.5.3.16
   N1-Acetylspermine + H2O + O2 => N1-Acetylspermidine + 3-Aminopropanal + Hydrogen peroxide  (cytosol)

129. fatty acyl-CoA synthase (n-C8:0CoA), lumped reaction (FAS80COA_L), EC 2.3.1.86
   Acetyl-CoA + 9 H+ + 3 Malonyl-CoA + 6 Nicotinamide adenine dinucleotide phosphate - reduced => 3 CO2 + 3 Coenzyme A + 3 H2O + 6 Nicotinamide adenine dinucleotide phosphate + Octanoyl-CoA (n-C8:0CoA)  (cytosol)
   Genes: ACB1 [YGR037C] and (FAS1 [YKL182W] and FAS2 [YPL231W]) and ACC1 [YNR016C]

130. fatty acyl-CoA synthase (n-C10:0CoA) (FAS100COA), EC 2.3.1.86
   3 H+ + Malonyl-CoA + 2 Nicotinamide adenine dinucleotide phosphate - reduced + Octanoyl-CoA (n-C8:0CoA) => CO2 + Coenzyme A + Decanoyl-CoA (n-C10:0CoA) + H2O + 2 Nicotinamide adenine dinucleotide phosphate  (cytosol)
   Genes: ACB1 [YGR037C] and (FAS1 [YKL182W] and FAS2 [YPL231W]) and ACC1 [YNR016C]

131. fatty-acyl-CoA synthase (n-C12:0CoA) (FAS120COA), EC 2.3.1.86
   Decanoyl-CoA (n-C10:0CoA) + 3 H+ + Malonyl-CoA + 2 Nicotinamide adenine dinucleotide phosphate - reduced => CO2 + Coenzyme A + Dodecanoyl-CoA (n-C12:0CoA) + H2O + 2 Nicotinamide adenine dinucleotide phosphate  (cytosol)
   Genes: ACB1 [YGR037C] and ACC1 [YNR016C] and (FAS1 [YKL182W] and FAS2 [YPL231W])

132. fatty-acyl-CoA synthase (n-C14:0CoA) (FAS140COA), EC 2.3.1.86
   Dodecanoyl-CoA (n-C12:0CoA) + 3 H+ + Malonyl-CoA + 2 Nicotinamide adenine dinucleotide phosphate - reduced => CO2 + Coenzyme A + H2O + 2 Nicotinamide adenine dinucleotide phosphate + Tetradecanoyl-CoA (n-C14:0CoA)  (cytosol)
   Genes: ACB1 [YGR037C] and ACC1 [YNR016C] and (FAS1 [YKL182W] and FAS2 [YPL231W])

133. Myristicoyl-CoA desaturase (n-C14:0CoA -> n-C14:1CoA) (DESAT14), EC 1.14.19.1
   H+ + Nicotinamide adenine dinucleotide phosphate - reduced + O2 + Tetradecanoyl-CoA (n-C14:0CoA) => 2 H2O + Nicotinamide adenine dinucleotide phosphate + Tetradecenoyl-CoA (n-C14:1CoA)  (cytosol)

134. fatty-acid--CoA ligase (tetradecenoate) (FACOAL141), EC 6.2.1.3
   ATP + Coenzyme A + tetradecenoate (n-C14:1) <=> AMP + Diphosphate + Tetradecenoyl-CoA (n-C14:1CoA)  (cytosol)
   Genes: FAA1 [YOR317W] or FAA4 [YMR246W] or FAA3 [YIL009W]

135. fatty-acid--CoA ligase (tetradecanoate) (FACOAL140)
   ATP + Coenzyme A + tetradecanoate (n-C14:0) <=> AMP + Diphosphate + Tetradecanoyl-CoA (n-C14:0CoA)  (cytosol)
   Genes: FAA1 [YOR317W] or FAA4 [YMR246W] or FAA3 [YIL009W]

136. fatty-acyl-CoA synthase (n-C16:0CoA) (FAS160COA), EC 2.3.1.86
   3 H+ + Malonyl-CoA + 2 Nicotinamide adenine dinucleotide phosphate - reduced + Tetradecanoyl-CoA (n-C14:0CoA) => CO2 + Coenzyme A + H2O + 2 Nicotinamide adenine dinucleotide phosphate + Palmitoyl-CoA (n-C16:0CoA)  (cytosol)
   Genes: ACB1 [YGR037C] and (FAS1 [YKL182W] and FAS2 [YPL231W]) and ACC1 [YNR016C]

137. Palmitoyl-CoA desaturase (n-C16:0CoA -> n-C16:1CoA) (DESAT16), EC 1.14.19.1
   H+ + Nicotinamide adenine dinucleotide phosphate - reduced + O2 + Palmitoyl-CoA (n-C16:0CoA) => 2 H2O + Hexadecenoyl-CoA (n-C16:1CoA) + Nicotinamide adenine dinucleotide phosphate  (cytosol)
   Genes: OLE1 [YGL055W]

138. fatty-acid--CoA ligase (hexadecenoate) (FACOAL161)
   ATP + Coenzyme A + Hexadecenoate (n-C16:1) <=> AMP + Hexadecenoyl-CoA (n-C16:1CoA) + Diphosphate  (cytosol)
   Genes: FAA1 [YOR317W] or FAA4 [YMR246W] or FAA3 [YIL009W]